Valine, leucine, and isoleucine metabolism in an organism or community that the file does not name
Subsystem of mutant_bioA (IdunBurgos/SteadierCom-Case-Studies), a genome-scale metabolic model of an organism or community that the file does not name. It holds 16 reactions and 14 genes.
The model file names no subsystems; reactions are grouped by the subsystem or pathway that their identifiers have in BiGG, VMH, KEGG or MetaCyc, so a group may be only a fragment of its pathway.

reaction | equation | compartment | EC | gene rule | PMID
3-isopropylmalate dehydrogenase | 3-Carboxy-2-hydroxy-4-methylpentanoate + NAD+ -> 3-Carboxy-4-methyl-2-oxopentanoate + H+ + NADH | cytosol | 1.1.1.85 | leuB | -
2-Oxo-4-methyl-3-carboxypentanoate decarboxylation | 3-Carboxy-4-methyl-2-oxopentanoate + H+ -> 4-Methyl-2-oxopentanoate + CO2 | cytosol | 1.1.1.85 | none (spontaneous) | -
Leucine transaminase (irreversible) | 4-Methyl-2-oxopentanoate + L-Glutamate -> 2-Oxoglutarate + L-Leucine | cytosol | 2.6.1.42, 2.6.1.6, 2.6.1.67 | ilvE or tyrB | -
Isoleucine transaminase | 2-Oxoglutarate + L-Isoleucine <-> (S)-3-Methyl-2-oxopentanoate + L-Glutamate | cytosol | 2.6.1.42 | ilvE | -
Valine transaminase | 2-Oxoglutarate + L-Valine <-> 3-Methyl-2-oxobutanoate + L-Glutamate | cytosol | 2.6.1.42, 2.6.1.6 | ilvE | -
2-isopropylmalate synthase | 3-Methyl-2-oxobutanoate + Acetyl-CoA + H2O -> 3-Carboxy-3-hydroxy-4-methylpentanoate + CoA + H+ | cytosol | 2.3.3.13 | leuA | -
2-isopropylmalate hydratase | 2-Isopropylmaleate + H2O <-> 3-Carboxy-3-hydroxy-4-methylpentanoate | cytosol | 4.2.1.33 | leuD and leuC | -
Valine-pyruvate aminotransferase | 3-Methyl-2-oxobutanoate + L-Alanine <-> Pyruvate + L-Valine | cytosol | 2.6.1.66 | avtA | -
2-aceto-2-hydroxybutanoate synthase | 2-Oxobutanoate + H+ + Pyruvate -> (S)-2-Aceto-2-hydroxybutanoate + CO2 | cytosol | 2.2.1.6 | (ilvN and ilvB) or (ilvI and ilvH) | -
Ketol-acid reductoisomerase (2-Acetolactate) | (S)-2-Aceto-2-hydroxybutanoate + H+ + NADPH <-> (R)-2,3-Dihydroxy-3-methylpentanoate + NADP+ | cytosol | 1.1.1.86 | ilvC | -
Dihydroxy-acid dehydratase (2,3-dihydroxy-3-methylpentanoate) | (R)-2,3-Dihydroxy-3-methylpentanoate -> (S)-3-Methyl-2-oxopentanoate + H2O | cytosol | 4.2.1.9 | ilvD | -
Acetolactate synthase | H+ + 2 Pyruvate -> (S)-2-Acetolactate + CO2 | cytosol | 2.2.1.6 | (ilvI and ilvH) or (ilvN and ilvB) | -
Ketol-acid reductoisomerase (2,3-dihydroxy-3-methylbutanoate) | (R)-2,3-Dihydroxy-3-methylbutanoate + NADP+ <-> (S)-2-Acetolactate + H+ + NADPH | cytosol | 1.1.1.86, 1.1.1.383 | ilvC | -
Dihydroxy-acid dehydratase (2,3-dihydroxy-3-methylbutanoate) | (R)-2,3-Dihydroxy-3-methylbutanoate -> 3-Methyl-2-oxobutanoate + H2O | cytosol | 4.2.1.9 | ilvD | -
3-isopropylmalate dehydratase | 3-Carboxy-2-hydroxy-4-methylpentanoate <-> 2-Isopropylmaleate + H2O | cytosol | 4.2.1.33 | leuD and leuC | -
L-threonine deaminase | L-Threonine -> 2-Oxobutanoate + Ammonium | cytosol | 4.3.1.19 | ilvA | -